AGORA2 Erysipelotrichaceae bacterium 21 3: Citric acid cycle
Organism: Erysipelotrichaceae bacterium 21 3
9 reactions and 5 genes.

- Citrate ⇌ cis-Aconitate + Water in the cytosol. aconitase (half-reaction A, Citrate hydro-lyase) (EC 4.2.1.3), encoded by HMPREF0982_RS18150 and unknown gene. MetaNetX MNXR443.
- cis-Aconitate + Water ⇌ Isocitrate in the cytosol. aconitase (half-reaction B, Isocitrate hydro-lyase) (EC 4.2.1.3), encoded by HMPREF0982_RS18150 and unknown gene. MetaNetX MNXR30609.
- Isocitrate + Nicotinamide adenine dinucleotide ⇌ 2-Oxoglutarate + Carbon dioxide + Nicotinamide adenine dinucleotide - reduced in the cytosol. isocitrate dehydrogenase NAD (EC 1.1.1.41), encoded by HMPREF0982_RS18140. MetaNetX MNXR31728.
- Fumarate + Menaquinol 8 → Menaquinone 8 + Succinate in the cytosol. fumarate reductase (EC 1.3.99.1), no gene assigned. MetaNetX MNXR26704.
- 2-Demethylmenaquinol 8 + Fumarate → 2-Demethylmenaquinone 8 + Succinate in the cytosol. fumarate reductase (EC 1.3.99.1), no gene assigned. MetaNetX MNXR69006.
- Fumarate + Ubiquinol-8 → Ubiquinone-8 + Succinate in the cytosol. fumarate reductase (EC 1.3.99.1), no gene assigned.
- Fumarate + Water ⇌ L-malate in the cytosol. Fumarase (EC 4.2.1.2), encoded by HMPREF0982_RS04695. Rhea 12463; KEGG R01082; MetaNetX MNXR99705.
- Citrate + Coenzyme A + proton ⇌ Acetyl-CoA + Water + Oxaloacetate in the cytosol. Oxaloacetate synthase, reversible (EC 2.3.3.1, 2.3.3.3, 4.1.3.7), encoded by HMPREF0982_RS18145. MetaNetX MNXR1298.
- ATP + Oxaloacetate ⇌ ADP + Carbon dioxide + Phosphoenolpyruvate in the cytosol. phosphoenolpyruvate carboxykinase (EC 4.1.1.49), encoded by HMPREF0982_RS04600. MetaNetX MNXR4383.

Genes: HMPREF0982_RS18150, HMPREF0982_RS04695, HMPREF0982_RS18140, HMPREF0982_RS18145, HMPREF0982_RS04600